cardiolipin biosynthesis I in Phytophthora infestans
Subsystem of phaeogem Phytophthora infestans, a genome-scale metabolic model of Phytophthora infestans. It holds 3 reactions and 10 genes.

1. 3-phosphatidyl-1'-glycerol-3'-phosphate synthase (PHOSPHAGLYPSYN-RXN)
   a CDP-diacylglycerol + sn-glycerol 3-phosphate → CMP + a phosphatidylglycerophosphate + H+  (cytosol)
   Genes: (PITG_14966T0) or (PITG_17041T0)

2. phosphatidylglycerophosphatase (PGPPHOSPHA-RXN)
   a phosphatidylglycerophosphate + H2O → a phosphatidylglycerol + phosphate  (cytosol)
   Genes: (PITG_03404T0) or (PITG_12820T0) or (PITG_11016T0) or (PITG_03852T0) or (PITG_01576T0) or (PITG_11999T0)

3. cardiolipin synthase (CARDIOLIPSYN-RXN)
   2 a phosphatidylglycerol → a cardiolipin + glycerol  (cytosol)
   Genes: (PITG_17259T0) or (PITG_17041T0) or (PITG_12463T0)